Desulfovibrio desulfuricans G20 SEED model (ModelSEED/ProjectNotebooks): Reactions with no subsystem (part 3 of 3)
Organism: Desulfovibrio desulfuricans
550 reactions and 294 genes.

reaction | equation | compartment | EC | gene rule | PMID
2,3-Dihydroxy-3-methylbutanoate:NADP+ oxidoreductase (isomerizing) | NADPH + H+ + ALCTT ⇌ NADP + 2,3-Dihydroxy-isovalerate | cytosol | 1.1.1.86 | peg.2116 | -
Gly-Cys ABC transporters | H2O [cytosol] + ATP [cytosol] + Gly-Cys [extracellular] → ADP [cytosol] + Phosphate [cytosol] + Gly-Cys [cytosol] | several | 3.A.1.5.- | (peg.1358 and peg.1359) or peg.1703 or peg.1989 or peg.2670 | -
isopentadecanoyl-lipoteichoic acid synthesis (n=24), linked, unsubstituted | 24 CDPglycerol + Diglucosyl-1,2 diisopentadecanoylglycerol ⇌ 24 CMP + Isopentadecanoyllipoteichoic acid (n=24), linked, unsubstituted | cytosol | 2.7.8.12 | peg.1979 | -
choline transport via proton symport | H+ [extracellular] + Choline [extracellular] → H+ [cytosol] + Choline [cytosol] | several | - | peg.3245 | -
L-lactate reversible transport via proton symport | H+ [extracellular] + L-Lactate [extracellular] ⇌ H+ [cytosol] + L-Lactate [cytosol] | several | - | peg.3002 or peg.903 | -
NADPH:protein-disulfide oxidoreductase | NADP + Protein dithiol ⇌ NADPH + H+ + Protein disulfide | cytosol | 1.8.1.8 | peg.1666 | -
L-Leucine-ABC transport | H2O [cytosol] + ATP [cytosol] + L-Leucine [extracellular] → ADP [cytosol] + Phosphate [cytosol] + H+ [cytosol] + L-Leucine [cytosol] | several | 3.6.3.22 | (peg.1048 and peg.1049 and peg.1050 and peg.1051 and peg.1052) or (peg.305 and peg.330 and peg.331 and peg.332 and peg.333) | -
Undecaprenyl-diphospho-N-acetylmuramoyl-(N-acetylglucosamine)- | ATP + NH3 + Undecaprenyl-diphospho-N-acetylmuramoyl-(N-acetylglucosamine)-L-alanyl-D-glutamyl-L-lysyl-D-alanyl-D-alanine → ADP + Phosphate + H+ + Undecaprenyl-diphospho-N-acetylmuramoyl-(N-acetylglucosamine)-L-alanyl-D-glutaminyl-L-lysyl-D-alanyl-D-alanine | cytosol | 6.3.1.2 | peg.760 | -
Hexadecanoate transport via proton symport | H+ [extracellular] + Palmitate [extracellular] ⇌ H+ [cytosol] + Palmitate [cytosol] | several | - | peg.1849 | -
Dipeptide transport via ABC system (ala-gly) | H2O [cytosol] + ATP [cytosol] + L-alanylglycine [extracellular] → ADP [cytosol] + Phosphate [cytosol] + H+ [cytosol] + L-alanylglycine [cytosol] | several | 3.6.3.23, 3.A.1.5.- | (peg.1358 and peg.1359) or peg.1703 or peg.1989 or peg.2670 | -
NCAIR synthetase and NCAIR mutase | ATP + H2CO3 + AIR → ADP + Phosphate + H+ + 5'-Phosphoribosyl-4-carboxy-5-aminoimidazole | cytosol | - | peg.3466 | -
ATP synthase (four protons for one ATP) | ADP [cytosol] + Phosphate [cytosol] + 4 H+ [extracellular] ⇌ H2O [cytosol] + ATP [cytosol] + 3 H+ [cytosol] | several | 3.6.3.14 | peg.3022 and peg.3056 and peg.3057 and peg.486 and peg.487 and peg.488 and peg.489 and peg.490 and peg.491 | -
Vitamin ABC transport | H2O [cytosol] + ATP [cytosol] + Vitamin B12 [extracellular] → ADP [cytosol] + Phosphate [cytosol] + H+ [cytosol] + Vitamin B12 [cytosol] | several | - | peg.3512 and peg.3578 | -
O-Phospho-4-hydroxy-L-threonine phospho-lyase (adding water) | H2O + 4-(Phosphonooxy)-threonine → Phosphate + H+ + 4-Hydroxy-L-threonine | cytosol | 4.2.3.1 | peg.827 | -
Glycolate transport via proton symport | H+ [extracellular] + Glycolate [extracellular] ⇌ H+ [cytosol] + Glycolate [cytosol] | several | - | peg.3002 | -
(S)-2-Hydroxy-acid:oxygen 2-oxidoreductase | O2 + Glycolate → H2O2 + Glyoxalate | cytosol | 1.1.3.15 | peg.3003 and peg.3004 | -
glycolaldehyde:NAD+ oxidoreductase | H2O + NAD + Glycolaldehyde ⇌ NADH + 2 H+ + Glycolate | cytosol | 1.2.1.21 | GAP FILLING | -
Guanosine-3',5'-bis(diphosphate) 3'-pyrophosphohydrolase | H2O + Guanosine 3',5'-bis(diphosphate) → PPi + GDP | cytosol | 3.1.7.2 | peg.973 | -
Cob(1)alamin transport via ABC system | H2O [cytosol] + ATP [cytosol] + Cbl [extracellular] → ADP [cytosol] + Phosphate [cytosol] + H+ [cytosol] + Cbl [cytosol] | several | 3.6.3.33 | peg.3512 and peg.3578 | -
stearoyl-lipoteichoic acid synthesis (n=24), linked, unsubstituted | 24 CDPglycerol + Diglucosyl-1,2 distearoylglycerol ⇌ 24 CMP + Stearoyllipoteichoic acid (n=24), linked, unsubstituted | cytosol | 2.7.8.12 | peg.1979 | -
cytochrome oxidase bo3 (ubiquinol-8: 2.5 protons) | 0.5 O2 [cytosol] + 2.5 H+ [cytosol] + Ubiquinol-8 [cytosol] → H2O [cytosol] + 2.5 H+ [extracellular] + Ubiquinone-8 [cytosol] | several | - | peg.2892 and peg.2935 | -
cytochrome-c oxidase (H+/e- = 2) | 0.5 O2 [cytosol] + 6 H+ [cytosol] + 2 Cytochrome c2+ [cytosol] ⇌ H2O [cytosol] + 4 H+ [extracellular] + 2 Cytochrome c3+ [cytosol] | several | 1.9.3.1 | peg.1134 and peg.1135 and peg.1137 | -
Orthophosphate-ABC transport | H2O [cytosol] + ATP [cytosol] + Phosphate [extracellular] ⇌ ADP [cytosol] + 2 Phosphate [cytosol] + H+ [cytosol] | several | 3.6.3.27, 3.A.1.7.-, 7.3.2.1 | peg.2744 and peg.890 and peg.891 | -
Pantothenate sodium symporter | PAN [extracellular] + Na+ [extracellular] ⇌ PAN [cytosol] + Na+ [cytosol] | several | - | peg.3376 | -
3-Oxooctodecanoyl-ACP:malonyl-[acyl-carrier-protein] C-acyltransferase (decarboxylating) | H+ + hexadecanoyl-acp + Malonyl-acyl-carrierprotein- → CO2 + ACP + 3-Oxooctodecanoyl-ACP | cytosol | 2.3.1.0 | peg.2786 and peg.2789 | -
3-Hydroxyoctodecanoyl-ACP:NADP+ oxidoreductase | NADPH + H+ + 3-Oxooctodecanoyl-ACP ⇌ NADP + 3-Hydroxyoctodecanoyl-ACP | cytosol | 1.1.1.0 | peg.2787 | -
trans-Octodec-2-enoyl-ACP hydro-lyase | 3-Hydroxyoctodecanoyl-ACP ⇌ H2O + trans-Octodec-2-enoyl-ACP | cytosol | 4.2.1.0 | peg.1747 | -
trans-Octodec-2-enoyl-ACP:NAD+ oxidoreductase (A-specific) | NADH + H+ + trans-Octodec-2-enoyl-ACP → NAD + Octodecanoyl-ACP | cytosol | 1.3.1.0 | peg.25 | -
iron (II) transport via ABC system | H2O [cytosol] + ATP [cytosol] + Fe2+ [extracellular] → ADP [cytosol] + Phosphate [cytosol] + H+ [cytosol] + Fe2+ [cytosol] | several | - | peg.1373 or peg.2956 | -
Proton sodium antiport | H+ [cytosol] + Na+ [extracellular] ⇌ H+ [extracellular] + Na+ [cytosol] | several | - | peg.2001 and peg.998 | -
Dipeptide transport via ABC system (gly-met) | H2O [cytosol] + ATP [cytosol] + Gly-Met [extracellular] → ADP [cytosol] + Phosphate [cytosol] + H+ [cytosol] + Gly-Met [cytosol] | several | 3.6.3.23, 3.A.1.5.- | (peg.1358 and peg.1359) or peg.1703 or peg.1989 or peg.2670 | -
Uracil ion-coupled transport | H+ [extracellular] + Uracil [extracellular] ⇌ H+ [cytosol] + Uracil [cytosol] | several | 2.A.40.-.- | peg.656 | -
isotetradecanoyl-lipoteichoic acid synthesis (n=24), linked, unsubstituted | 24 CDPglycerol + Diglucosyl-1,2 diisotetradecanoylglycerol ⇌ 24 CMP + Isotetradecanoyllipoteichoic acid (n=24), linked, unsubstituted | cytosol | 2.7.8.12 | peg.1979 | -
Gly-Try ABC transporters | H2O [cytosol] + ATP [cytosol] + Gly-Tyr [extracellular] → ADP [cytosol] + Phosphate [cytosol] + Gly-Tyr [cytosol] | several | 3.A.1.5.- | (peg.1358 and peg.1359) or peg.1703 or peg.1989 or peg.2670 | -
mRNA synthesis | 0.7706 ATP + 0.9496 GTP + 0.5853 CTP + 0.6331 UTP ⇌ 2.9386 PPi + mRNA | cytosol | - | (peg.1501 and peg.2193 and peg.2231 and peg.2289 and peg.2730 and peg.3086 and peg.3087 and peg.3750 and peg.733 and peg.925) or (peg.1501 and peg.2193 and peg.2231 and peg.2289 and peg.3086 and peg.3087 and peg.3750 and peg.38 and peg.733 and peg.925) | -
UDP-N-acetyl-D-glucosamine 4-epimerase | UDP-N-acetylglucosamine ⇌ UDP-N-acetyl-D-galactosamine | cytosol | 5.1.3.7 | peg.2143 | -
fatty-acid--CoA ligase (octadecenoate) | ATP + CoA + H+ + octadecenoate → PPi + AMP + Octadecenoyl-CoA | cytosol | 6.2.1.3 | peg.208 | -
FACOAL140(ISO) | ATP + CoA + H+ + fa1 → PPi + AMP + fa1coa | cytosol | 6.2.1.3 | peg.208 | -
CDP-glycerol:poly(glycerophosphate) glycerophosphotransferase | 45 CDPglycerol + N-Acetyl-beta-D-mannosaminyl-1,4-N-acetyl-D- glucosaminyldiphosphoundecaprenol ⇌ 45 CMP + Prenol-45n teichoic acid | cytosol | 2.7.8.12 | peg.1979 | -
Dipeptide transport via ABC system (ala-his) | H2O [cytosol] + ATP [cytosol] + Ala-His [extracellular] → ADP [cytosol] + Phosphate [cytosol] + H+ [cytosol] + Ala-His [cytosol] | several | 3.6.3.23, 3.A.1.5.- | (peg.1358 and peg.1359) or peg.1703 or peg.1989 or peg.2670 | -
chlorideion transport out via diffusion | Cl- [extracellular] ⇌ Cl- [cytosol] | several | - | peg.1820 or peg.2336 | -
3-Phospho-D-glyceroyl phosphate phosphohydrolase | H2O + 1,3-Bisphospho-D-glycerate → Phosphate + 2 H+ + 3-Phosphoglycerate | cytosol | 3.6.1.7 | peg.3111 | -
Biotin ABC transporter | H2O [cytosol] + ATP [cytosol] + BIOT [extracellular] → ADP [cytosol] + Phosphate [cytosol] + H+ [cytosol] + BIOT [cytosol] | several | - | peg.2976 | -
NADH dehydrogenase (ubiquinone-8 ) | NADH + H+ + Ubiquinone-8 → NAD + Ubiquinol-8 | cytosol | 1.6.5.3 | peg.383 | -
anteisoheptadecanoyl-lipoteichoic acid synthesis (n=24), linked, unsubstituted | 24 CDPglycerol + Diglucosyl-1,2 dianteisoheptadecanoylglycerol ⇌ 24 CMP + Anteisoheptadecanoyllipoteichoic acid (n=24), linked, unsubstituted | cytosol | 2.7.8.12 | peg.1979 | -
Dipeptide transport via ABC system (gly-glu) | H2O [cytosol] + ATP [cytosol] + gly-glu-L [extracellular] → ADP [cytosol] + Phosphate [cytosol] + H+ [cytosol] + gly-glu-L [cytosol] | several | - | (peg.1358 and peg.1359) or peg.1703 or peg.1989 or peg.2670 | -
Spermidine-ABC transport | H2O [cytosol] + ATP [cytosol] + Spermidine [extracellular] → ADP [cytosol] + Phosphate [cytosol] + H+ [cytosol] + Spermidine [cytosol] | several | 3.6.3.31 | peg.2555 and peg.2556 and peg.2557 and peg.2558 | -
Phosphoenolpyruvate:D-erythrose-4-phosphate | H2O + Phosphoenolpyruvate + D-Erythrose4-phosphate → Phosphate + H+ + DAHP | cytosol | 2.5.1.54 | peg.3695 | -
Gly-Leu ABC transporters | H2O [cytosol] + ATP [cytosol] + Gly-Leu [extracellular] → ADP [cytosol] + Phosphate [cytosol] + Gly-Leu [cytosol] | several | 3.A.1.5.- | (peg.1358 and peg.1359) or peg.1703 or peg.1989 or peg.2670 | -
NAD kinase (dTTP) | NAD + TTP ⇌ NADP + dTDP | cytosol | 2.7.1.23 | peg.2805 | -
rhamnosyltransferase I (LPS core biosynthesis) | dTDP-rhamnose + kdo-phospho-heptosyl-phospho-heptosyl-heptosyl-kdo2-lipidA ⇌ dTDP + inner core oligosaccharide lipid A | cytosol | - | INITIAL GAP FILLING | -
glucosyltransferase I (LPS core synthesis) | UDP-glucose + inner core oligosaccharide lipid A ⇌ UDP + glucosyl-inner core oligosaccharide lipid A | cytosol | 2.4.1.- | INITIAL GAP FILLING | -
galactosyltransferase I (LPS core synthesis) | UDP-glucose + glucosyl-inner core oligosaccharide lipid A ⇌ UDP + galactosyl-glucosyl-inner core oligosaccharide lipid A | cytosol | 2.4.1.- | INITIAL GAP FILLING | -
glucosyltransferase II (LPS core synthesis) | UDP-glucose + galactosyl-glucosyl-inner core oligosaccharide lipid A ⇌ UDP + glucosyl-galactosyl-glucosyl-inner core oligosaccharide lipid A | cytosol | 2.4.1.- | INITIAL GAP FILLING | -
glucosyltransferase III (LPS core synthesis) | UDP-glucose + glucosyl-galactosyl-glucosyl-inner core oligosaccharide lipid A ⇌ UDP + glucosyl-glucosyl-galactosyl-glucosyl-inner core oligosaccharide lipid A | cytosol | 2.4.1.- | INITIAL GAP FILLING | -
heptosyltransferase IV (LPS core synthesis) | ADP-L-glycero-D-manno-heptose + glucosyl-glucosyl-galactosyl-glucosyl-inner core oligosaccharide lipid A ⇌ ADP + core oligosaccharide lipid A | cytosol | 2.4.1.56 | INITIAL GAP FILLING | -
Na+:proline symport | L-Proline [extracellular] + Na+ [extracellular] ⇌ L-Proline [cytosol] + Na+ [cytosol] | several | - | peg.1711 | -
isohexadecanoyl-lipoteichoic acid synthesis (n=24), linked, unsubstituted | 24 CDPglycerol + Diglucosyl-1,2 diisohexadecanoylglycerol ⇌ 24 CMP + Isohexadecanoyllipoteichoic acid (n=24), linked, unsubstituted | cytosol | 2.7.8.12 | peg.1979 | -
molybdate transport via ABC system | H2O [cytosol] + ATP [cytosol] + Molybdate [extracellular] → ADP [cytosol] + Phosphate [cytosol] + H+ [cytosol] + Molybdate [cytosol] | several | 3.6.3.29, 3.A.1.8.- | peg.2350 and peg.2351 and peg.2352 | -
Lead (Pb+2) ABC transporter | H2O [cytosol] + ATP [cytosol] + Pb [cytosol] → ADP [cytosol] + Phosphate [cytosol] + H+ [cytosol] + Pb [extracellular] | several | - | peg.1678 | -
cobalt transport in/out via permease (no H+) | Co2+ [extracellular] → Co2+ [cytosol] | several | - | peg.1976 | -
Phosphoribosyl-ATP pyrophosphohydrolase | H2O + Phosphoribosyl-ATP → PPi + Phosphoribosyl-AMP | cytosol | 3.6.1.31 | peg.2399 | -
isoheptadecanoyl-lipoteichoic acid synthesis (n=24), linked, unsubstituted | 24 CDPglycerol + Diglucosyl-1,2 diisoheptadecanoylglycerol ⇌ 24 CMP + Isoheptadecanoyllipoteichoic acid (n=24), linked, unsubstituted | cytosol | 2.7.8.12 | peg.1979 | -
Dipeptide transport via ABC system (ala-asp) | H2O [cytosol] + ATP [cytosol] + ala-L-asp-L [extracellular] → ADP [cytosol] + Phosphate [cytosol] + H+ [cytosol] + ala-L-asp-L [cytosol] | several | 3.6.3.23, 3.A.1.5.- | (peg.1358 and peg.1359) or peg.1703 or peg.1989 or peg.2670 | -
Zinc-ABC transport | H2O [cytosol] + ATP [cytosol] + Zn2+ [extracellular] → ADP [cytosol] + Phosphate [cytosol] + Zn2+ [cytosol] + H+ [cytosol] | several | 3.A.1.15.-, 7.2.2.s | peg.2164 and peg.2165 and peg.2166 | -
ATP:5-dehydro-2-deoxy-D-gluconate 6-phosphotransferase | ATP + DKH ⇌ ADP + DKHP | cytosol | 2.7.1.92 | peg.1956 | -
ATP:nicotinamide-nucleotide adenylyltransferase | ATP + Nicotinamide ribonucleotide ⇌ NAD + PPi | cytosol | 2.7.7.1 | peg.1425 | -
FACOAL160(ISO) | ATP + CoA + H+ + fa6 → PPi + AMP + fa6coa | cytosol | 6.2.1.3 | peg.208 | -
potassium transport out via proton antiport | H+ [extracellular] + K+ [cytosol] ⇌ H+ [cytosol] + K+ [extracellular] | several | 2.A.37.-.- | peg.2243 or (peg.2312 and peg.2313) or (peg.240 and peg.241) | -
4-Nitrophenyl phosphate phosphohydrolase | H2O + 4-Nitrophenyl phosphate → Phosphate + H+ + PNP | cytosol | 3.1.3.1 | peg.1521 | -
FACOAL150(anteiso) | ATP + CoA + H+ + fa4 → PPi + AMP + fa4coa | cytosol | 6.2.1.3 | peg.208 | -
Dipeptide transport via ABC system (cgly) | H2O [cytosol] + ATP [cytosol] + Cys-Gly [extracellular] → ADP [cytosol] + Phosphate [cytosol] + H+ [cytosol] + Cys-Gly [cytosol] | several | 3.6.3.23, 3.A.1.5.- | (peg.1358 and peg.1359) or peg.1703 or peg.1989 or peg.2670 | -
Gly-Phe ABC transporters | H2O [cytosol] + ATP [cytosol] + Gly-Phe [extracellular] → ADP [cytosol] + Phosphate [cytosol] + Gly-Phe [cytosol] | several | 3.A.1.5.- | (peg.1358 and peg.1359) or peg.1703 or peg.1989 or peg.2670 | -
palmitoyl-lipoteichoic acid synthesis (n=24), linked, unsubstituted | 24 CDPglycerol + Diglucosyl-1,2 dipalmitoylglycerol ⇌ 24 CMP + Palmitoyllipoteichoic acid (n=24), linked, unsubstituted | cytosol | 2.7.8.12 | peg.1979 | -
fatty-acid--CoA ligase (hexadecenoate), peroxisomal | ATP + CoA + H+ + hexadecenoate → PPi + AMP + Hexadecenoyl-CoA | cytosol | 6.2.1.3 | peg.208 | -
FACOAL150(ISO) | ATP + CoA + H+ + fa3 → PPi + AMP + fa3coa | cytosol | 6.2.1.3 | peg.208 | -
Crotono-betaine ABC transport | H2O [cytosol] + ATP [cytosol] + crotonobetaine [extracellular] → ADP [cytosol] + Phosphate [cytosol] + H+ [cytosol] + crotonobetaine [cytosol] | several | - | peg.440 | -
Putrescine-ABC transport | H2O [cytosol] + ATP [cytosol] + Putrescine [extracellular] → ADP [cytosol] + Phosphate [cytosol] + H+ [cytosol] + Putrescine [cytosol] | several | 3.6.3.31 | peg.2555 and peg.2556 and peg.2557 and peg.2558 | -
Cobalamin uptake in via ABC transport | H2O [cytosol] + ATP [cytosol] + Vitamin B12r [extracellular] → ADP [cytosol] + Phosphate [cytosol] + H+ [cytosol] + Vitamin B12r [cytosol] | several | 3.6.3.33 | peg.3512 and peg.3578 | -
(S)-Dihydroorotate:oxygen oxidoreductase | O2 + S-Dihydroorotate → H2O2 + Orotate | cytosol | 1.3.3.1 | peg.562 and peg.563 | -
trans,trans-Farnesyl-diphosphate:isopentenyl-diphosphate | Isopentenyldiphosphate + Farnesyldiphosphate → PPi + Geranylgeranyl diphosphate | cytosol | 2.5.1.29 | peg.2157 or peg.2843 | -
GGTT | Isopentenyldiphosphate + Geranylgeranyl diphosphate → PPi + pendp | cytosol | 2.5.1.81 | peg.2157 or peg.2843 | -
PPTT | Isopentenyldiphosphate + pendp → PPi + all-trans-Hexaprenyl diphosphate | cytosol | 2.5.1.33 | peg.2157 or peg.2843 | -
trans-hexaprenyltranstransferase | Isopentenyldiphosphate + all-trans-Hexaprenyl diphosphate → PPi + all-trans-Heptaprenyl diphosphate | cytosol | 2.5.1.30 | peg.2157 or peg.2843 | -
rxn12008 | Isopentenyldiphosphate + all-trans-Heptaprenyl diphosphate → PPi + Farnesylfarnesylgeraniol | cytosol | 2.5.1.- | peg.2157 or peg.2843 | -
Dipeptide transport via ABC system (ala-thr) | H2O [cytosol] + ATP [cytosol] + ala-L-Thr-L [extracellular] → ADP [cytosol] + Phosphate [cytosol] + H+ [cytosol] + ala-L-Thr-L [cytosol] | several | 3.A.1.5.- | (peg.1358 and peg.1359) or peg.1703 or peg.1989 or peg.2670 | -
Tetradecanoate transport via proton symport | H+ [extracellular] + Myristic acid [extracellular] ⇌ H+ [cytosol] + Myristic acid [cytosol] | several | - | peg.1849 | -
fatty-acid--CoA ligase (tetradecanoate) | ATP + CoA + H+ + Myristic acid → PPi + AMP + Myristoyl-CoA | cytosol | 6.2.1.3 | peg.208 | -
Potassium uptake | K+ [extracellular] ⇌ K+ [cytosol] | several | 1.A.1.-.- | peg.2685 | -
adenylate kinase (Inorganic triphosphate) | AMP + H+ + Triphosphate ⇌ ADP + PPi | cytosol | 2.7.4.3 | peg.2311 | -
Carbonic acid hydro-lyase | H+ + H2CO3 ⇌ H2O + CO2 | cytosol | 4.2.1.1 | peg.3034 | -
5'-nucleotidase (dUMP) | H2O + dUMP → Phosphate + H+ + Deoxyuridine | cytosol | 3.1.3.5 | peg.124 or peg.2698 | -
Dipeptide transport via ABC system (ala-glu) | H2O [cytosol] + ATP [cytosol] + ala-L-glu-L [extracellular] → ADP [cytosol] + Phosphate [cytosol] + H+ [cytosol] + ala-L-glu-L [cytosol] | several | 3.A.1.5.- | (peg.1358 and peg.1359) or peg.1703 or peg.1989 or peg.2670 | -
Dipeptide transport via ABC system (gly-gln) | H2O [cytosol] + ATP [cytosol] + Gly-Gln [extracellular] → ADP [cytosol] + Phosphate [cytosol] + H+ [cytosol] + Gly-Gln [cytosol] | several | 3.6.3.23, 3.A.1.5.- | (peg.1358 and peg.1359) or peg.1703 or peg.1989 or peg.2670 | -
Dipeptide transport via ABC system (gly-pro-L) | H2O [cytosol] + ATP [cytosol] + gly-pro-L [extracellular] → ADP [cytosol] + Phosphate [cytosol] + H+ [cytosol] + gly-pro-L [cytosol] | several | 3.A.1.5.- | (peg.1358 and peg.1359) or peg.1703 or peg.1989 or peg.2670 | -
aminopeptidase | H2O + gly-pro-L → Glycine + H+ + L-Proline | cytosol | 3.4.11.2 | peg.2198 or peg.242 | -
ITP:cytidine 5'-phosphotransferase | ITP + Cytidine ⇌ CMP + IDP | cytosol | 2.7.1.48 | peg.659 | -
anteisopentadecanoyl-lipoteichoic acid synthesis (n=24), linked, unsubstituted | 24 CDPglycerol + Diglucosyl-1,2 dianteisopentadecanoylglycerol ⇌ 24 CMP + Anteisopentadecanoyllipoteichoic acid (n=24), linked, unsubstituted | cytosol | 2.7.8.12 | peg.1979 | -
Nicotinate D-ribonucleotide phosphohydrolase | H2O + Nicotinate ribonucleotide → Phosphate + H+ + Nicotinate D-ribonucleoside | cytosol | 3.1.3.5 | peg.124 | -
hydrogenase (ubiquinone-8: 2 protons) | 2 H+ [cytosol] + H2 [cytosol] + Ubiquinone-8 [cytosol] → 2 H+ [extracellular] + Ubiquinol-8 [cytosol] | several | 1.18.99.1 | (peg.2458 and peg.2459) or peg.2892 | -
Nicotinamide ribonucleotide phosphohydrolase | H2O + Nicotinamide ribonucleotide → Phosphate + H+ + N-Ribosylnicotinamide | cytosol | 3.1.3.5 | peg.124 | -
Dipeptide transport via ABC system (gly-asn) | H2O [cytosol] + ATP [cytosol] + gly-asn-L [extracellular] → ADP [cytosol] + Phosphate [cytosol] + H+ [cytosol] + gly-asn-L [cytosol] | several | 3.A.1.5.- | (peg.1358 and peg.1359) or peg.1703 or peg.1989 or peg.2670 | -
Pyrophosphate phosphohydrolase | H2O + PPi → 2 Phosphate + 2 H+ | cytosol | 3.6.1.1 | peg.1591 | -
PIt6 | Phosphate [cytosol] + H+ [cytosol] → Phosphate [extracellular] + H+ [extracellular] | several | 2.A.20.-.- | peg.2483 | -
FACOAL170(anteiso) | ATP + CoA + H+ + fa12 → PPi + AMP + fa12coa | cytosol | 6.2.1.3 | peg.208 | -
cadmium transport out via ABC system | H2O [cytosol] + ATP [cytosol] + Cd2+ [cytosol] → ADP [cytosol] + Phosphate [cytosol] + H+ [cytosol] + Cd2+ [extracellular] | several | 3.6.3.3, 3.6.3.46, 3.A.3.-.- | peg.1678 | -
myristoyl-lipoteichoic acid synthesis (n=24), linked, unsubstituted | 24 CDPglycerol + Diglucosyl-1,2 dimyristoylglycerol ⇌ 24 CMP + Myristoyllipoteichoic acid (n=24), linked, unsubstituted | cytosol | 2.7.8.12 | peg.1979 | -
GTP 7,8-8,9-dihydrolase | H2O + GTP → Formate + H+ + 7,8-Dihydroneopterin 3'-triphosphate | cytosol | 3.5.4.16 | peg.2979 | -
formate dehydrogenase (quinone-8: 2 protons) | Formate [cytosol] + 3 H+ [cytosol] + Ubiquinone-8 [cytosol] → CO2 [cytosol] + 2 H+ [extracellular] + Ubiquinol-8 [cytosol] | several | 1.2.2.1 | (peg.141 and peg.471) or (peg.3777 and peg.471) or (peg.3778 and peg.471) | -
2-Amino-4-hydroxy-6-(erythro-1,2,3-trihydroxypropyl) | 3 H2O + 7,8-Dihydroneopterin 3'-triphosphate → 3 Phosphate + 3 H+ + Dihydroneopterin | cytosol | 3.1.3.1 | peg.1521 | -
2-Amino-4-hydroxy-6-(D-erythro-1,2,3-trihydroxypropyl)-7,8- | Dihydroneopterin ⇌ Glycolaldehyde + 6-hydroxymethyl dihydropterin | cytosol | 4.1.2.25 | GAP FILLING | -
Phosphoenolpyruvate:UDP-N-acetyl-D-glucosamine | UDP-N-acetylglucosamine + Phosphoenolpyruvate ⇌ Phosphate + H+ + UDP-N-acetylglucosamine enolpyruvate | cytosol | 2.5.1.7 | peg.197 | -
UDP-N-acetylmuramate:NADP+ oxidoreductase | NADPH + H+ + UDP-N-acetylglucosamine enolpyruvate → NADP + UDP-MurNAc | cytosol | 1.1.1.158 | peg.873 | -
ATP:dTMP phosphotransferase | ATP + dUMP ⇌ ADP + dUDP | cytosol | 2.7.4.4 | peg.1304 | -
Dipeptide transport via ABC system (ala-gln) | H2O [cytosol] + ATP [cytosol] + Ala-Gln [extracellular] → ADP [cytosol] + Phosphate [cytosol] + H+ [cytosol] + Ala-Gln [cytosol] | several | 3.6.3.23, 3.A.1.5.- | (peg.1358 and peg.1359) or peg.1703 or peg.1989 or peg.2670 | -
dihydoorotic acid dehydrogenase (quinone8) | S-Dihydroorotate + Ubiquinone-8 → Orotate + Ubiquinol-8 | cytosol | 1.3.3.1 | peg.562 and peg.563 | -
L-Isoleucine-ABC transport | H2O [cytosol] + ATP [cytosol] + L-Isoleucine [extracellular] → ADP [cytosol] + Phosphate [cytosol] + H+ [cytosol] + L-Isoleucine [cytosol] | several | 3.6.3.22 | (peg.1048 and peg.1049 and peg.1050 and peg.1051 and peg.1052) or (peg.305 and peg.330 and peg.331 and peg.332 and peg.333) | -
2-dehydro-3-deoxy-D-gluconate transport via proton symport, reversible | H+ [extracellular] + 2-keto-3-deoxygluconate [extracellular] ⇌ H+ [cytosol] + 2-keto-3-deoxygluconate [cytosol] | several | - | peg.785 | -
ATP phosphohydrolase (protein-secreting) | H2O + ATP → ADP + Phosphate + H+ | cytosol | 3.6.1.3 | none (spontaneous) | -
2-Oxo-4-methyl-3-carboxypentanoate decarboxylation | H+ + 2-isopropyl-3-oxosuccinate → CO2 + 4MOP | cytosol | - | none (spontaneous) | -
4-Methyl-2-oxopentanoate:NAD+ oxidoreductase | NAD + CoA + 4MOP ⇌ NADH + CO2 + Isovaleryl-CoA | cytosol | 1.2.1.25 | GAP FILLING | -
rxn04132 | H2O + 5-Hydroxyisourate → CO2 + (R)-Allantoin | cytosol | - | none (spontaneous) | -
rxn04133 | H2O + 5-Hydroxyisourate → CO2 + (S)(+)-Allantoin_C4H6N4O3 | cytosol | - | none (spontaneous) | -
H2Ot5 | H2O [cytosol] → H2O [extracellular] | several | - | none (spontaneous) | -
CO2 transport via diffusion | CO2 [extracellular] ⇌ CO2 [cytosol] | several | - | none (spontaneous) | -
O2 transport via diffusion | O2 [extracellular] ⇌ O2 [cytosol] | several | - | none (spontaneous) | -
L-glutamate 5-semialdehyde dehydratase (spontaneous) | L-Glutamate5-semialdehyde → H2O + H+ + 1-Pyrroline-5-carboxylate | cytosol | - | none (spontaneous) | -
rxn05116 | H+ + 2-Amino-3-oxo-4-phosphonooxybutyrate → CO2 + 3-Amino-2-oxopropyl phosphate | cytosol | - | none (spontaneous) | -
rxn03012 | L-2-Amino-6-oxopimelate → H2O + H+ + tetrahydrodipicolinate | cytosol | 3.5.99.- | none (spontaneous) | -
carbamate hydro-lyase | 2 H+ + Carbamate ⇌ CO2 + NH3 | cytosol | 4.2.1.104 | none (spontaneous) | -
rxn00574 | 2 H+ + Nitrate → H2O + Nitrite | cytosol | - | none (spontaneous) | -
L-2-amino-3-oxobutanoate decarboxylation (spontaneous) | H+ + L-2-Amino-acetoacetate → CO2 + Aminoacetone | cytosol | - | none (spontaneous) | -
rxn04457 | H+ + 5-Hydroxy-2-oxo-4-ureido-2,5-dihydro-1H-imidazole-5-carboxylate → CO2 + (R)-Allantoin | cytosol | - | none (spontaneous) | -
rxn04456 | H+ + 5-Hydroxy-2-oxo-4-ureido-2,5-dihydro-1H-imidazole-5-carboxylate → CO2 + (S)(+)-Allantoin_C4H6N4O3 | cytosol | 4.1.1.- | none (spontaneous) | -
2-Aminoadipate 6-semialdehyde | 2-Aminoadipate 6-semialdehyde → H2O + H+ + delta1-Piperideine-6-L-carboxylate | cytosol | 1.4.1.18 | none (spontaneous) | -
6-Amino-2-oxohexanoate cyclation | 2-Oxo-6-aminocaproate → H2O + H+ + delta1-Piperideine-2-carboxylate | cytosol | - | none (spontaneous) | -
Urea transport via facilitate diffusion | Urea [extracellular] ⇌ Urea [cytosol] | several | - | none (spontaneous) | -
magnesium transport via ABC system | H2O [cytosol] + ATP [cytosol] + Mg [extracellular] → ADP [cytosol] + Phosphate [cytosol] + H+ [cytosol] + Mg [cytosol] | several | 3.6.3.2, 7.2.2.m | UNIVERSAL | -
Fe3+-ABC transport | H2O [cytosol] + ATP [cytosol] + fe3 [extracellular] → ADP [cytosol] + Phosphate [cytosol] + H+ [cytosol] + fe3 [cytosol] | several | 3.6.3.30, 7.2.2.e | UNIVERSAL | -
alpha-ribazole 5-phosphate phosphatase | H2O + alpha-Ribazole 5'-phosphate → Phosphate + H+ + alpha-Ribazole | cytosol | 3.1.3.73 | INITIAL GAP FILLING | -
D-glycero-D-manno-heptose 1,7-bisphosphate phosphatase | H2O + D-Glycero-D-manno-heptose1-7-bisphosphate → Phosphate + H+ + D-Glycero-D-manno-heptose1-phosphate | cytosol | 3.1.-.- | INITIAL GAP FILLING | -
UDP-3-O-(3-hydroxymyristoyl)glucosamine acyltransferase | UDP-3-O-(beta-hydroxymyristoyl)-D-glucosamine + HMA → H+ + UDP-2,3-bis(3-hydroxytetradecanoyl)glucosamine + ACP | cytosol | 2.3.1.- | INITIAL GAP FILLING | -
UDP-2,3-bis(3-hydroxytetradecanoyl)glucosamine diphosphatase | H2O + UDP-2,3-bis(3-hydroxytetradecanoyl)glucosamine → UMP + Lipid X | cytosol | 3.6.1.- | INITIAL GAP FILLING | -
Endotoxin Synthesis (myristoyl transferase) | Lauroyl-KDO2-lipid IV(A) + Myristoyl-ACP → kdo2-lipid a + ACP | cytosol | 2.3.1.- | INITIAL GAP FILLING | -
heptosyltransferase I (LPS core synthesis) | kdo2-lipid a + ADP-L-glycero-D-manno-heptose ⇌ ADP + heptosyl-kdo2-lipidA | cytosol | 2.4.1.- | INITIAL GAP FILLING | -
heptosyltransferase II (LPS core synthesis) | ADP-L-glycero-D-manno-heptose + heptosyl-kdo2-lipidA ⇌ ADP + heptosyl-heptosyl-kdo2-lipidA | cytosol | 2.4.1.- | peg.1422 | -
LPS heptose kinase I (LPS core synthesis) | ATP + heptosyl-heptosyl-kdo2-lipidA ⇌ ADP + phospho-heptosyl-heptosyl-kdo2-lipidA | cytosol | 2.7.-.- | INITIAL GAP FILLING | -
heptosyltransferase III (LPS core synthesis) | ADP-L-glycero-D-manno-heptose + phospho-heptosyl-heptosyl-kdo2-lipidA ⇌ ADP + heptosyl-phospho-heptosyl-heptosyl-kdo2-lipidA | cytosol | 2.4.1.- | INITIAL GAP FILLING | -
LPS heptose kinase II (LPS core synthesis) | ATP + heptosyl-phospho-heptosyl-heptosyl-kdo2-lipidA ⇌ ADP + phospho-heptosyl-phospho-heptosyl-heptosyl-kdo2-lipidA | cytosol | - | INITIAL GAP FILLING | -
3-deoxy-D-manno-octulosonic acid transferase III (LPS core biosynthesis) | CMP-KDO + phospho-heptosyl-phospho-heptosyl-heptosyl-kdo2-lipidA ⇌ CMP + kdo-phospho-heptosyl-phospho-heptosyl-heptosyl-kdo2-lipidA | cytosol | - | INITIAL GAP FILLING | -
ATP:dephospho-CoA 3'-phosphotransferase | ATP + Dephospho-CoA → ADP + CoA | cytosol | 2.7.1.24 | GAP FILLING | -
5,6,7,8-Tetrahydrofolate:NADP+ oxidoreductase | NADP + Tetrahydrofolate ⇌ NADPH + H+ + Dihydrofolate | cytosol | 1.5.1.3 | GAP FILLING | -
chorismate pyruvate-lyase (4-hydroxybenzoate-forming) | Chorismate → Pyruvate + 4-Hydroxybenzoate | cytosol | 4.1.3.40 | GAP FILLING | -
D-Arabinose-5-phosphate ketol-isomerase | D-Arabinose5-phosphate ⇌ D-Ribulose5-phosphate | cytosol | 5.3.1.13 | GAP FILLING | -
Nicotinate D-ribonucleotide:pyrophosphate phosphoribosyltransferase | PPi + Nicotinate ribonucleotide ⇌ H+ + PRPP + Niacin | cytosol | 2.4.2.11 | GAP FILLING | -
5,10-Methylenetetrahydrofolate:dUMP C-methyltransferase | 5-10-Methylenetetrahydrofolate + dUMP → dTMP + Dihydrofolate | cytosol | 2.1.1.45 | GAP FILLING | -
(S)-3-methyl-2-oxopentanoate:NAD+ 2-oxidoreductase | NAD + CoA + 3MOP ⇌ NADH + CO2 + 2-Methylbutyryl-CoA | cytosol | 1.2.1.25 | GAP FILLING | -
rxn03394 | NADPH + O2 + H+ + 2-Octaprenylphenol → H2O + NADP + 2-Octaprenyl-6-hydroxyphenol | cytosol | 1.14.13.- | GAP FILLING | -
2-Octaprenyl-3-methyl-6-methoxy-1,4-benzoquinone ,NADPH2:oxygen | NADPH + O2 + 2-Octaprenyl-3-methyl-6-methoxy-1,4-benzoquinone → H2O + NADP + 2-Octaprenyl-3-methyl-5-hydroxy-6-methoxy-1,4-benzoquinone | cytosol | 1.14.13.- | GAP FILLING | -
pyrimidine phosphatase | H2O + 5-Amino-6--5-phosphoribitylaminouracil → Phosphate + H+ + 4--1-D-Ribitylamino-5-aminouracil | cytosol | 3.1.3.- | GAP FILLING | -
Manganese-ABC transport | H2O [cytosol] + ATP [cytosol] + Mn2+ [extracellular] → ADP [cytosol] + Phosphate [cytosol] + Mn2+ [cytosol] + H+ [cytosol] | several | 3.6.3.35, 3.A.1.15.-, 7.2.2.c | GAP FILLING | -
Thiamin-ABC transport | H2O [cytosol] + ATP [cytosol] + Thiamin [extracellular] → ADP [cytosol] + Phosphate [cytosol] + H+ [cytosol] + Thiamin [cytosol] | several | 7.6.2.p | GAP FILLING | -
ATP:thiamin pyrophosphotransferase | ATP + Thiamin ⇌ AMP + TPP | cytosol | 2.7.6.2 | GAP FILLING | -
Ca ATPase | H2O [cytosol] + ATP [cytosol] + 2 Ca2+ [cytosol] ⇌ ADP [cytosol] + Phosphate [cytosol] + 2 Ca2+ [extracellular] + H+ [extracellular] | several | - | GAP FILLING | -
cpd00155 phosphorylase | Phosphate + H+ + Glycogen ⇌ Glucose-1-phosphate + glycogen(n-1) | cytosol | 2.4.1.1 | peg.1796 or peg.3497 | -
alpha-D-Glucose 1-phosphate 1,6-phosphomutase | Glucose-1-phosphate ⇌ D-glucose-6-phosphate | cytosol | 5.4.2.2 | GAP FILLING | -
alpha-D-Glucose 6-phosphate ketol-isomerase | D-glucose-6-phosphate ⇌ beta-D-Glucose 6-phosphate | cytosol | 5.1.3.15 | peg.2429 | -
glycogen synthase (ADPGlc) | ADPglucose + glycogen(n-1) ⇌ ADP + Glycogen | cytosol | 2.4.1.21 | peg.2170 | -
Copper transport via ABC system | H2O [cytosol] + ATP [cytosol] + Cu2+ [extracellular] → ADP [cytosol] + Phosphate [cytosol] + Cu2+ [cytosol] + H+ [cytosol] | several | - | peg.1678 | -
Copper export via ATPase | H2O [cytosol] + ATP [cytosol] + Cu2+ [cytosol] → ADP [cytosol] + Phosphate [cytosol] + Cu2+ [extracellular] + H+ [cytosol] | several | 3.6.3.-, 3.6.3.4, 3.A.3.-.- | peg.1678 | -
D-Ribose ABC transport | H2O [cytosol] + ATP [cytosol] + D-Ribose [extracellular] → ADP [cytosol] + Phosphate [cytosol] + H+ [cytosol] + D-Ribose [cytosol] | several | 3.6.3.17 | peg.716 | -
D-ribose transport out via ABC system | H2O [cytosol] + ATP [cytosol] + D-Ribose [cytosol] → ADP [cytosol] + Phosphate [cytosol] + H+ [cytosol] + D-Ribose [extracellular] | several | 3.A.1.2.- | peg.716 | -